# Pinene, camphor and geraniol degradation - Caulobacter sp. NIBR1757
KEGG pathway caub00907
Organism: Caulobacter sp. NIBR1757 (Prokaryotes > Bacteria > Alphaproteobacteria > Caulobacter)
The steps and any description are KEGG's general ones. This genome's genes are matched to them by orthology.
Only part of this genome's gene assignments is listed here.
Class: Metabolism > Metabolism of terpenoids and polyketides

[Reactions]
- 3-Hydroxy-3-(4-methylpent-3-en-1-yl)glutaryl-CoA => 7-Methyl-3-oxo-6-octenoyl-CoA. 3-Hydroxy-3-(4-methylpent-3-en-1-yl)glutaryl-CoA <=> 7-Methyl-3-oxo-6-octenoyl-CoA + Acetate (R08090, EC 4.1.3.4). Catalysed by hydroxymethylglutaryl-CoA lyase: ccl (AMEJIAPC_01159).
- 7-Methyl-3-oxo-6-octenoyl-CoA => 5-Methylhex-4-enoyl-CoA. 7-Methyl-3-oxo-6-octenoyl-CoA + CoA <=> 5-Methylhex-4-enoyl-CoA + Acetyl-CoA (R08091, EC 2.3.1.16). Catalysed by acetyl-CoA acyltransferase: fadA_1 (AMEJIAPC_00153), fadA5 (AMEJIAPC_01272), fadA_2 (AMEJIAPC_02689), fadA_3 (AMEJIAPC_03661).
- 5-Methyl-3-oxo-4-hexenoyl-CoA => 3-Methylcrotonyl-CoA. 5-Methyl-3-oxo-4-hexenoyl-CoA + CoA <=> 3-Methylcrotonyl-CoA + Acetyl-CoA (R08095, EC 2.3.1.16). Catalysed by acetyl-CoA acyltransferase: fadA_1, fadA5, fadA_2, fadA_3.
- Links (R)-(+)-Citronellal and Citronellate. (R)-(+)-Citronellal + NAD+ + H2O <=> Citronellate + NADH + H+ (R08087, EC 1.2.1.-). Catalysed by citronellol/citronellal dehydrogenase: hcaB_3 (AMEJIAPC_03536).
- Links (S)-(-)-Citronellal and Citronellate. (S)-(-)-Citronellal + NAD+ + H2O <=> Citronellate + NADH + H+ (R08096, EC 1.2.1.-). Catalysed by citronellol/citronellal dehydrogenase: hcaB_3.
- Links beta-Citronellol and (R)-(+)-Citronellal. beta-Citronellol + NAD+ <=> (R)-(+)-Citronellal + NADH + H+ (R10125, EC 1.1.1.-). Catalysed by citronellol/citronellal dehydrogenase: hcaB_3.
- Links (-)-Citronellol and (S)-(-)-Citronellal. (-)-Citronellol + NAD+ <=> (S)-(-)-Citronellal + NADH + H+ (R10126, EC 1.1.1.-). Catalysed by citronellol/citronellal dehydrogenase: hcaB_3.
